Alternate Carbon and Nitrogen source, Ectoine Metabolism in Sinorhizobium meliloti 1021
Subsystem of Smeli (uditakankananonononono/mega27-02-virtual-cell), a genome-scale metabolic model of Sinorhizobium meliloti 1021. It holds 4 reactions and 5 genes.
The model file names no subsystems; reactions are grouped by the subsystem or pathway that their identifiers have in BiGG, VMH, KEGG or MetaCyc, so a group may be only a fragment of its pathway.

- L Ectoine + H2O -> N alpha AcetylL 2 4 diaminobutyrate in the cytosol. Ectoine hydrolase, encoded by SM_b20434.
- N alpha AcetylL 2 4 diaminobutyrate + H2O -> L-2,4-Diaminobutanoate + Acetate + H+ in the cytosol. N acetyl diamonbutyric acid acylase, encoded by SM_b20435.
- L-2,4-Diaminobutanoate + 2-Oxoglutarate + H+ <-> L-Aspartate 4-semialdehyde + L-Glutamate in the cytosol. DABA aminotransferase, encoded by SM_b20423 or SMa2400.
- L-Aspartate 4-semialdehyde + H2O + Nicotinamide adenine dinucleotide phosphate -> L-Aspartate + 2 H+ + Nicotinamide adenine dinucleotide phosphate - reduced in the cytosol. L aspartate semialdehyde dehydrogenase  NADP, encoded by SM_b20424.

Genes: SM_b20435, SM_b20424, SM_b20423, SMa2400, SM_b20434